One subsystem of C_beijerinckii_791 (DriesClose/Validation-PaRMMoSaHN), a genome-scale metabolic model of an organism or community that the file does not name: 29 reactions and 10 genes.

- 2-Oxoglutarate + L-Tryptophan <=> L-Glutamate + Indolepyruvate in the cytosol. L-Tryptophan:2-oxoglutarate aminotransferase (EC 2.6.1.1, 2.6.1.57, 2.6.1.27), encoded by HFBJIN_09260 or HFBJIN_21080 or HFBJIN_22180.
- 2-Oxoglutarate + L-Phenylalanine <=> L-Glutamate + Phenylpyruvate in the cytosol. L-Phenylalanine:2-oxoglutarate aminotransferase (EC 2.6.1.1, 2.6.1.57, 2.6.1.27), encoded by HFBJIN_09260 or HFBJIN_21080 or HFBJIN_22180.
- 2-Oxoglutarate + 5-Hydroxy-L-tryptophan <=> L-Glutamate + 5-Hydroxyindolepyruvate in the cytosol. 5-Hydroxy-L-tryptophan:2-oxoglutarate aminotransferase (EC 2.6.1.1, 2.6.1.57, 2.6.1.27), encoded by HFBJIN_09260 or HFBJIN_21080 or HFBJIN_22180.
- NAD + PLCT <=> H+ + NADH + Phenylpyruvate in the cytosol. Phenyllactate:NAD+ oxidoreductase (EC 1.1.1.110, 1.1.1.222), encoded by HFBJIN_08140.
- NADP + PLCT <=> H+ + NADPH + Phenylpyruvate in the cytosol. Phenyllactate:NADP+ oxidoreductase (EC 1.1.1.110, 1.1.1.222), encoded by HFBJIN_08140.
- NAD + Indolelactate <=> H+ + NADH + Indolepyruvate in the cytosol. Indolelactate:NAD+ oxidoreductase (EC 1.1.1.110, 1.1.1.222), encoded by HFBJIN_08140.
- H2O + O2 + Tryptamine => H2O2 + NH3 + Indoleacetaldehyde in the cytosol. Tryptamine:oxygen oxidoreductase(deaminating)(flavin-containing) (EC 1.4.3.4, 1.4.3.9), encoded by HFBJIN_13560 or HFBJIN_20860.
- H2O + O2 + Tyramine => H2O2 + NH3 + 4-Hydroxyphenylacetaldehyde in the cytosol. Tyramine:oxygen oxidoreductase(deaminating)(flavin-containing) (EC 1.4.3.4, 1.4.3.9), encoded by HFBJIN_13560 or HFBJIN_20860.
- H2O + O2 + Aminoacetone => H2O2 + NH3 + 2-Oxopropanal in the cytosol. Aminoacetone:oxygen oxidoreductase(deaminating)(flavin-containing) (EC 1.4.3.4, 1.4.3.9), encoded by HFBJIN_13560 or HFBJIN_20860.
- H2O + O2 + Arterenol => H2O2 + NH3 + 3,4-Dihydroxymandelaldehyde in the cytosol. 4-[(1R)-2-Amino-1-hydroxyethyl]-1,2-benzenediol:oxygen oxidoreductase(deaminating)(flavin-containing) (EC 1.4.3.4, 1.4.3.9), encoded by HFBJIN_13560 or HFBJIN_20860.
- H2O + O2 + Phenethylamine => H2O2 + NH3 + alpha-Tolualdehyde in the cytosol. Phenethylamine:oxygen oxidoreductase (deaminating) (EC 1.4.3.4, 1.4.3.9), encoded by HFBJIN_13560 or HFBJIN_20860.
- H2O + NAD + alpha-Tolualdehyde <=> H+ + NADH + PACT in the cytosol. Phenylacetaldehyde:NAD+ oxidoreductase (EC 1.2.1.5), encoded by HFBJIN_04055 or HFBJIN_11770 or HFBJIN_13430 or HFBJIN_25270.
- H2O + O2 + Serotonin => H2O2 + NH3 + 5-Hydroxyindoleacetaldehyde in the cytosol. 5-Hydroxytryptamine:oxygen oxidoreductase(deaminating)(flavin-containing) (EC 1.4.3.4, 1.4.3.9), encoded by HFBJIN_13560 or HFBJIN_20860.
- H2O + O2 + L-Adrenaline => H2O2 + Methanamine + 3,4-Dihydroxymandelaldehyde in the cytosol. 4-[(1R)-1-Hydroxy-2-(methylamino)ethyl]-1,2-benzenediol:oxygen oxidoreductase(deaminating)(flavin-containing) (EC 1.4.3.4, 1.4.3.9), encoded by HFBJIN_13560 or HFBJIN_20860.
- NAD + HPL <=> H+ + NADH + p-hydroxyphenylpyruvate in the cytosol. 4-hydroxyphenyllactate:NAD+ oxidoreductase (EC 1.1.1.110, 1.1.1.222), encoded by HFBJIN_08140.
- NAD + (R)-3-(4-Hydroxyphenyl)lactate <=> H+ + NADH + p-hydroxyphenylpyruvate in the cytosol. (R)-3-(4-hydroxyphenyl)lactate:NAD+ 2-oxidoreductase (EC 1.1.1.110, 1.1.1.222), encoded by HFBJIN_08140.
- NADP + HPL <=> H+ + NADPH + p-hydroxyphenylpyruvate in the cytosol. 4-Hydroxyphenyllactate:NADP+ oxidoreductase (EC 1.1.1.110, 1.1.1.222), encoded by HFBJIN_08140.
- NADP + (R)-3-(4-Hydroxyphenyl)lactate <=> H+ + NADPH + p-hydroxyphenylpyruvate in the cytosol. (R)-3-(4-hydroxyphenyl)lactate:NADP+ 2-oxidoreductase (EC 1.1.1.110, 1.1.1.222), encoded by HFBJIN_08140.
- H2O + O2 + N-Acetylputrescine => H2O2 + NH3 + N4-Acetylaminobutanal in the cytosol. N-Acetylputrescine:oxygen oxidoreductase(deaminating)(flavin-containing) (EC 1.4.3.4, 1.4.3.9), encoded by HFBJIN_13560 or HFBJIN_20860.
- H2O + O2 + Dopamine => H2O2 + NH3 + Protocatechuatealdehyde in the cytosol. 4-(2-Aminoethyl)-1,2-benzenediol:oxygen oxidoreductase(deaminating)(flavin-containing) (EC 1.4.3.4, 1.4.3.9), encoded by HFBJIN_13560 or HFBJIN_20860.
- H2O + O2 + 3-Methylhistamine => H2O2 + NH3 + Methylimidazoleacetaldehyde in the cytosol. N-Methylhistamine:oxygen oxidoreductase (deaminating) (copper-containing) (EC 1.4.3.4, 1.4.3.9), encoded by HFBJIN_13560 or HFBJIN_20860.
- H2O + O2 + 3-Methoxytyramine => H2O2 + NH3 + 3-Methoxy-4-hydroxyphenylacetaldehyde in the cytosol. 3-Methoxytyramine:oxygen oxidoreductase (deaminating) (copper-containing) (EC 1.4.3.4, 1.4.3.9), encoded by HFBJIN_13560 or HFBJIN_20860.
- H2O + O2 + L-Normetanephrine => H2O2 + NH3 + 3-Methoxy-4-hydroxyphenylglycolaldehyde in the cytosol. L-Normetanephrine:oxygen oxidoreductase (deaminating) (copper-containing) (EC 1.4.3.4, 1.4.3.9), encoded by HFBJIN_13560 or HFBJIN_20860.
- H2O + O2 + L-Metanephrine => H2O2 + Methanamine + 3-Methoxy-4-hydroxyphenylglycolaldehyde in the cytosol. L-Metanephrine:oxygen oxidoreductase (deaminating) (flavin-containing) (EC 1.4.3.4, 1.4.3.9), encoded by HFBJIN_13560 or HFBJIN_20860.
- O2 + 3-Hydroxykynurenamine => H2O2 + NH3 + Quinoline-4,8-diol in the cytosol. 3-Hydroxykynurenamine:oxygen oxidoreductase(deaminating)(flavin-containing) (EC 1.4.3.4, 1.4.3.9), encoded by HFBJIN_13560 or HFBJIN_20860.
- O2 + 5-Hydroxykynurenamine => H2O2 + NH3 + Quinoline-4,6-diol in the cytosol. 5-Hydroxykynurenamine:oxygen oxidoreductase(deaminating)(flavin-containing) (EC 1.4.3.4, 1.4.3.9), encoded by HFBJIN_13560 or HFBJIN_20860.
- H2O + O2 + Didemethylcitalopram => H2O2 + NH3 + Citalopram aldehyde in the cytosol. didemethylcitalopram:oxygen oxidoreductase(deaminating)(flavin-containing) (EC 1.4.3.4, 1.4.3.9), encoded by HFBJIN_13560 or HFBJIN_20860.
- H2O + O2 + Citalopram => H2O2 + Citalopram aldehyde + (CH3)2NH in the cytosol. Citalopram:oxygen oxidoreductase(deaminating)(flavin-containing) (EC 1.4.3.4, 1.4.3.9), encoded by HFBJIN_13560 or HFBJIN_20860.
- H2O + O2 + Demethylcitalopram => H2O2 + Methanamine + Citalopram aldehyde in the cytosol. Demethylcitalopram:oxygen oxidoreductase(deaminating)(flavin-containing) (EC 1.4.3.4, 1.4.3.9), encoded by HFBJIN_13560 or HFBJIN_20860.

Subsystem: L-phenylalanine degradation IV (mammalian, via side chain)